AGORA2 Lactobacillus iners DSM 13335: Pyrimidine synthesis
Organism: Lactobacillus iners DSM 13335
23 reactions and 15 genes.
Reactions are grouped by the subsystem they have in other AGORA2 strains.

1. Carbamoyl-Phosphate Synthase (Glutamine-Hydrolysing) (CBPS), EC 6.3.5.5
   2 ATP + L-glutamine + H2O + Bicarbonate → 2 ADP + Carbamoyl phosphate + L-glutamate + 2 H+ + phosphate  (cytoplasm)
   Genes: 525328.4.1094_4.peg or 525328.4.1095_1.peg or 525328.4.40_1.peg or 525328.4.41_4.peg

2. aspartate carbamoyltransferase (ASPCT), EC 2.1.3.2
   L-aspartate + Carbamoyl phosphate → N-Carbamoyl-L-aspartate + H+ + phosphate  (cytoplasm)
   Genes: 525328.4.43_5.peg

3. Dihydroorotase (DHORTS), EC 3.5.2.3
   (S)-dihydroorotate + H2O ⇌ N-Carbamoyl-L-aspartate + H+  (cytoplasm)
   Genes: 525328.4.42_6.peg

4. CTP Synthase (Glutamine) (CTPS2), EC 6.3.4.2
   ATP + L-glutamine + H2O + UTP → ADP + CTP + L-glutamate + 2 H+ + phosphate  (cytoplasm)
   Genes: 525328.4.902_19.peg

5. Fumarate dependent DHORD (DHORDfum), EC 1.3.98.1
   (S)-dihydroorotate + Fumarate → Orotate + Succinate  (cytoplasm)
   Genes: 525328.4.45_9.peg

6. Orotidine-5-phosphate pyrophosphate phosphoribosyltransferase (OROTPT), EC 2.4.2.10
   Orotate + 5-Phospho-alpha-D-ribose 1-diphosphate → Orotidine 5-phosphate + Diphosphate  (cytoplasm)
   Genes: 525328.4.48_13.peg

7. Orotidine-5-Phosphate Decarboxylase (OMPDC), EC 4.1.1.23
   H+ + Orotidine 5-phosphate → CO2 + UMP  (cytoplasm)
   Genes: 525328.4.47_14.peg

8. thymidine kinase GTPThymidine (TMDK2), EC 2.7.1.21
   GTP + Thymidine → dTMP + GDP + H+  (cytoplasm)

9. Uridine Kinase (ATP:Uridine) (URIK1), EC 2.7.1.213, 2.7.1.48
   ATP + Uridine → ADP + H+ + UMP  (cytoplasm)
   Genes: g.2008.peg.109

10. cytidine kinase (dCTP:Cytidine) (URIK10), EC 2.7.1.48
   Cytidine + dCTP → CMP + dCDP + H+  (cytoplasm)
   Genes: g.2008.peg.109

11. cytidine kinase (dUTP:Cytidine) (URIK11), EC 2.7.1.48
   Cytidine + dUTP → CMP + dUDP + H+  (cytoplasm)
   Genes: g.2008.peg.109

12. cytidine kinase (dATP:Cytidine) (URIK12), EC 2.7.1.48
   Cytidine + dATP → CMP + dADP + H+  (cytoplasm)
   Genes: g.2008.peg.109

13. cytidine kinase (dGTP:Cytidine) (URIK13), EC 2.7.1.48
   Cytidine + dGTP → CMP + dGDP + H+  (cytoplasm)
   Genes: g.2008.peg.109

14. cytidine kinase (dTTP:Cytidine) (URIK14), EC 2.7.1.48
   Cytidine + dTTP → CMP + dTDP + H+  (cytoplasm)
   Genes: g.2008.peg.109

15. uridine kinase (GTP:Uridine) (URIK2), EC 2.7.1.48
   GTP + Uridine → GDP + H+ + UMP  (cytoplasm)
   Genes: g.2008.peg.109

16. uridine kinase (ITP:Uridine) (URIK3), EC 2.7.1.48
   ITP(3-) + Uridine → H+ + IDP(3-) + UMP  (cytoplasm)
   Genes: g.2008.peg.109

17. uridine kinase (UTP:Uridine) (URIK4), EC 2.7.1.48
   Uridine + UTP → H+ + UDP + UMP  (cytoplasm)
   Genes: g.2008.peg.109

18. uridine kinase (dCTP:Uridine) (URIK5), EC 2.7.1.48
   dCTP + Uridine → dCDP + H+ + UMP  (cytoplasm)
   Genes: g.2008.peg.109

19. uridine kinase (dUTP:Uridine) (URIK6), EC 2.7.1.48
   dUTP + Uridine → dUDP + H+ + UMP  (cytoplasm)
   Genes: g.2008.peg.109

20. uridine kinase (dATP:Uridine) (URIK7), EC 2.7.1.48
   dATP + Uridine → dADP + H+ + UMP  (cytoplasm)
   Genes: g.2008.peg.109

21. uridine kinase (dGTP:Uridine) (URIK8), EC 2.7.1.48
   dGTP + Uridine → dGDP + H+ + UMP  (cytoplasm)
   Genes: g.2008.peg.109

22. uridine kinase (dTTP:Uridine) (URIK9), EC 2.7.1.48
   dTTP + Uridine → dTDP + H+ + UMP  (cytoplasm)
   Genes: g.2008.peg.109

23. yUMP synthetase (YUMPS), EC 4.2.1.70
   alpha-D-Ribose 5-phosphate + uracil ⇌ H2O + Pseudouridine 5-phosphate  (cytoplasm)
   Genes: (g.2008.peg.463 and g.2008.peg.807) or (unknown gene and g.2008.peg.259 and unknown genes and g.2008.peg.961)